A KEGG organism pathway
Organism: Candidatus Blochmannia ocreatus (nom. nud.) (Prokaryotes > Bacteria > Enterobacteria > Blochmanniella)
Genes are placed on KEGG's reference pathway by orthology. The organism may not use every step.

## Reaction sequence 1
Step 1: Pyruvate => (S)-2-Acetolactate. (S)-2-Acetolactate + CO2 <=> 2 Pyruvate (R00226, EC 2.2.1.6). Catalysed by acetolactate synthase I/II/III large subunit: ilvG (M9405_02900); acetolactate synthase II small subunit: ilvM (M9405_02895).
Step 2: (S)-2-Acetolactate <=> 3-Hydroxy-3-methyl-2-oxobutanoic acid (R05071, EC 1.1.1.86). Catalysed by ketol-acid reductoisomerase: ilvC (M9405_02875).
Step 3: 3-Hydroxy-3-methyl-2-oxobutanoic acid => (R)-2,3-Dihydroxy-3-methylbutanoate. (R)-2,3-Dihydroxy-3-methylbutanoate + NADP+ <=> 3-Hydroxy-3-methyl-2-oxobutanoic acid + NADPH + H+ (R04440, EC 1.1.1.86). Catalysed by ketol-acid reductoisomerase: ilvC.
  Alternative to steps 2-3: (S)-2-Acetolactate => (R)-2,3-Dihydroxy-3-methylbutanoate. (R)-2,3-Dihydroxy-3-methylbutanoate + NADP+ <=> (S)-2-Acetolactate + NADPH + H+ (R04439, EC 1.1.1.86). Catalysed by ketol-acid reductoisomerase: ilvC.
Step 4: (R)-2,3-Dihydroxy-3-methylbutanoate => 3-Methyl-2-oxobutanoic acid. (R)-2,3-Dihydroxy-3-methylbutanoate <=> 3-Methyl-2-oxobutanoic acid + H2O (R04441, EC 4.2.1.9). Catalysed by dihydroxy-acid dehydratase: ilvD (M9405_02885).
Step 5: 3-Methyl-2-oxobutanoic acid <=> L-Valine. L-Valine + 2-Oxoglutarate <=> 3-Methyl-2-oxobutanoic acid + L-Glutamate (R01214, EC 2.6.1.42). Catalysed by branched-chain amino acid aminotransferase: M9405_02890.
Step 6: New starting compound: 2-Oxobutanoate => (S)-2-Aceto-2-hydroxybutanoate. Pyruvate + 2-Oxobutanoate <=> (S)-2-Aceto-2-hydroxybutanoate + CO2 (R08648, EC 2.2.1.6). Catalysed by acetolactate synthase I/II/III large subunit: ilvG; acetolactate synthase II small subunit: ilvM.
Step 7: (S)-2-Aceto-2-hydroxybutanoate <=> (R)-3-Hydroxy-3-methyl-2-oxopentanoate (R05069, EC 1.1.1.86). Catalysed by ketol-acid reductoisomerase: ilvC.
Step 8: (R)-3-Hydroxy-3-methyl-2-oxopentanoate => (R)-2,3-Dihydroxy-3-methylpentanoate. (R)-2,3-Dihydroxy-3-methylpentanoate + NADP+ <=> (R)-3-Hydroxy-3-methyl-2-oxopentanoate + NADPH + H+ (R05068, EC 1.1.1.86). Catalysed by ketol-acid reductoisomerase: ilvC.
Step 9: (R)-2,3-Dihydroxy-3-methylpentanoate => (S)-3-Methyl-2-oxopentanoic acid. (R)-2,3-Dihydroxy-3-methylpentanoate <=> (S)-3-Methyl-2-oxopentanoic acid + H2O (R05070, EC 4.2.1.9). Catalysed by dihydroxy-acid dehydratase: ilvD.
Step 10: (S)-3-Methyl-2-oxopentanoic acid <=> L-Isoleucine. L-Isoleucine + 2-Oxoglutarate <=> (S)-3-Methyl-2-oxopentanoic acid + L-Glutamate (R02199, EC 2.6.1.42). Catalysed by branched-chain amino acid aminotransferase: M9405_02890.

## Reaction sequence 2 (genes listed for only part of it)
Step 1: L-Aspartate => 4-Phospho-L-aspartate. ATP + L-Aspartate <=> ADP + 4-Phospho-L-aspartate (R00480, EC 2.7.2.4). Catalysed by bifunctional aspartokinase / homoserine dehydrogenase 1: thrA (M9405_00455).
Step 2: 4-Phospho-L-aspartate => L-Aspartate 4-semialdehyde. L-Aspartate 4-semialdehyde + Orthophosphate + NADP+ <=> 4-Phospho-L-aspartate + NADPH + H+ (R02291, EC 1.2.1.11). Catalysed by aspartate-semialdehyde dehydrogenase: asd (M9405_02805).
Step 3: L-Aspartate 4-semialdehyde => L-Homoserine. L-Homoserine + NAD+ <=> L-Aspartate 4-semialdehyde + NADH + H+ (R01773, EC 1.1.1.3). Catalysed by bifunctional aspartokinase / homoserine dehydrogenase 1: thrA. Alternatively: L-Homoserine + NADP+ <=> L-Aspartate 4-semialdehyde + NADPH + H+ (R01775, EC 1.1.1.3). Catalysed by bifunctional aspartokinase / homoserine dehydrogenase 1: thrA.
Step 4: L-Homoserine => O-Succinyl-L-homoserine. Succinyl-CoA + L-Homoserine <=> CoA + O-Succinyl-L-homoserine (R01777, EC 2.3.1.46). Catalysed by homoserine O-succinyltransferase/O-acetyltransferase: metA (M9405_03110).
Step 5: O-Succinyl-L-homoserine => L-Cystathionine. O-Succinyl-L-homoserine + L-Cysteine <=> L-Cystathionine + Succinate (R03260, EC 2.5.1.48). Catalysed by cystathionine gamma-synthase: metB (M9405_02925).
Step 6: From the product of step 3: L-Homoserine => O-Phospho-L-homoserine. ATP + L-Homoserine <=> ADP + O-Phospho-L-homoserine (R01771, EC 2.7.1.39). Catalysed by homoserine kinase: thrB (M9405_00460).
Step 7: O-Phospho-L-homoserine => L-Cystathionine. Reaction R13363. No gene is listed for this step.
Step 8: L-Cystathionine => L-Homocysteine. L-Cystathionine + H2O <=> L-Homocysteine + Ammonia + Pyruvate (R01286, EC 4.4.1.13). Catalysed by cysteine-S-conjugate beta-lyase: metC (M9405_00230).
Step 9: L-Homocysteine => L-Methionine. 5-Methyltetrahydropteroyltri-L-glutamate + L-Homocysteine <=> Tetrahydropteroyltri-L-glutamate + L-Methionine (R04405, EC 2.1.1.14). Catalysed by 5-methyltetrahydropteroyltriglutamate--homocysteine methyltransferase: metE (M9405_03085).

## Reaction sequence 3
Step 1: Phosphoenolpyruvate + D-Erythrose 4-phosphate => 2-Dehydro-3-deoxy-D-arabino-heptonate 7-phosphate. Phosphoenolpyruvate + D-Erythrose 4-phosphate + H2O <=> 2-Dehydro-3-deoxy-D-arabino-heptonate 7-phosphate + Orthophosphate (R01826, EC 2.5.1.54). Catalysed by 3-deoxy-7-phosphoheptulonate synthase: M9405_00800.
Step 2: 2-Dehydro-3-deoxy-D-arabino-heptonate 7-phosphate => 3-Dehydroquinate. 2-Dehydro-3-deoxy-D-arabino-heptonate 7-phosphate <=> 3-Dehydroquinate + Orthophosphate (R03083, EC 4.2.3.4). Catalysed by 3-dehydroquinate synthase: aroB (M9405_02790).
Step 3: 3-Dehydroquinate => 3-Dehydroshikimate. 3-Dehydroquinate <=> 3-Dehydroshikimate + H2O (R03084, EC 4.2.1.10). Catalysed by 3-dehydroquinate dehydratase II: aroQ (M9405_01360).
Step 4: 3-Dehydroshikimate => Shikimate. Shikimate + NADP+ <=> 3-Dehydroshikimate + NADPH + H+ (R02413, EC 1.1.1.25). Catalysed by shikimate dehydrogenase: aroE (M9405_01025).
Step 5: Shikimate => Shikimate 3-phosphate. ATP + Shikimate <=> ADP + Shikimate 3-phosphate (R02412, EC 2.7.1.71). Catalysed by shikimate kinase: aroK (M9405_02795).
Step 6: Shikimate 3-phosphate => 5-O-(1-Carboxyvinyl)-3-phosphoshikimate. Phosphoenolpyruvate + Shikimate 3-phosphate <=> Orthophosphate + 5-O-(1-Carboxyvinyl)-3-phosphoshikimate (R03460, EC 2.5.1.19). Catalysed by 3-phosphoshikimate 1-carboxyvinyltransferase: aroA (M9405_01835).
Step 7: 5-O-(1-Carboxyvinyl)-3-phosphoshikimate => Chorismate. 5-O-(1-Carboxyvinyl)-3-phosphoshikimate <=> Chorismate + Orthophosphate (R01714, EC 4.2.3.5). Catalysed by chorismate synthase: aroC (M9405_02430).

## Reaction sequence 4
Step 1: Chorismate => Anthranilate. Chorismate + Ammonia <=> Anthranilate + Pyruvate + H2O (R00985, EC 4.1.3.27). Catalysed by anthranilate synthase component I: M9405_02050; anthranilate synthase component II: M9405_02055. Alternatively: Chorismate + L-Glutamine <=> Anthranilate + Pyruvate + L-Glutamate (R00986, EC 4.1.3.27). Catalysed by anthranilate synthase component I: M9405_02050; anthranilate synthase component II: M9405_02055.
Step 2: Anthranilate => N-(5-Phospho-D-ribosyl)anthranilate. N-(5-Phospho-D-ribosyl)anthranilate + Diphosphate <=> Anthranilate + 5-Phospho-alpha-D-ribose 1-diphosphate (R01073, EC 2.4.2.18). Catalysed by anthranilate phosphoribosyltransferase: trpD (M9405_02060).
Step 3: N-(5-Phospho-D-ribosyl)anthranilate <=> 1-(2-Carboxyphenylamino)-1-deoxy-D-ribulose 5-phosphate (R03509, EC 5.3.1.24). Catalysed by indole-3-glycerol phosphate synthase / phosphoribosylanthranilate isomerase: trpCF (M9405_02065).
Step 4: 1-(2-Carboxyphenylamino)-1-deoxy-D-ribulose 5-phosphate => Indoleglycerol phosphate. 1-(2-Carboxyphenylamino)-1-deoxy-D-ribulose 5-phosphate <=> Indoleglycerol phosphate + CO2 + H2O (R03508, EC 4.1.1.48). Catalysed by indole-3-glycerol phosphate synthase / phosphoribosylanthranilate isomerase: trpCF.
Step 5: Indoleglycerol phosphate => L-Tryptophan. L-Serine + Indoleglycerol phosphate <=> L-Tryptophan + D-Glyceraldehyde 3-phosphate + H2O (R02722, EC 4.2.1.20). Catalysed by tryptophan synthase alpha chain: trpA (M9405_02075); tryptophan synthase beta chain: trpB (M9405_02070).

## Reaction sequence 5
Step 1: Glycerone phosphate <=> D-Glyceraldehyde 3-phosphate. D-Glyceraldehyde 3-phosphate <=> Glycerone phosphate (R01015, EC 5.3.1.1). Catalysed by triosephosphate isomerase (TIM): tpiA (M9405_02940).
Step 2: D-Glyceraldehyde 3-phosphate <=> 3-Phospho-D-glyceroyl phosphate. D-Glyceraldehyde 3-phosphate + Orthophosphate + NAD+ <=> 3-Phospho-D-glyceroyl phosphate + NADH + H+ (R01061, EC 1.2.1.12). Catalysed by glyceraldehyde 3-phosphate dehydrogenase (phosphorylating): gap (M9405_02110).
Step 3: 3-Phospho-D-glyceroyl phosphate <=> 3-Phospho-D-glycerate. ATP + 3-Phospho-D-glycerate <=> ADP + 3-Phospho-D-glyceroyl phosphate (R01512, EC 2.7.2.3). Catalysed by phosphoglycerate kinase: M9405_01170.
Step 4: 3-Phospho-D-glycerate <=> 2-Phospho-D-glycerate. 2-Phospho-D-glycerate <=> 3-Phospho-D-glycerate (R01518, EC 5.4.2.11). Catalysed by 2,3-bisphosphoglycerate-dependent phosphoglycerate mutase: gpmA (M9405_01635).
Step 5: 2-Phospho-D-glycerate <=> Phosphoenolpyruvate. 2-Phospho-D-glycerate <=> Phosphoenolpyruvate + H2O (R00658, EC 4.2.1.11). Catalysed by enolase 1/2/3: eno (M9405_00695).
Step 6: Phosphoenolpyruvate => Pyruvate. ATP + Pyruvate <=> ADP + Phosphoenolpyruvate (R00200, EC 2.7.1.40). Catalysed by pyruvate kinase: pyk (M9405_02180).

## Reaction sequence 6
Step 1: L-Serine => O-Acetyl-L-serine. L-Serine + Acetyl-CoA <=> O-Acetyl-L-serine + CoA (R00586, EC 2.3.1.30). Catalysed by serine O-acetyltransferase: cysE (M9405_02950).
Step 2: O-Acetyl-L-serine + Hydrogen sulfide => L-Cysteine. O-Acetyl-L-serine + Hydrogen sulfide <=> L-Cysteine + Acetate (R00897, EC 2.5.1.47). Catalysed by cysteine synthase: cysK (M9405_02475).

## Reaction sequence 7 (genes listed for only part of it)
Step 1: L-Aspartate => 4-Phospho-L-aspartate. Reaction R00480 (thrA), as in step 1 of reaction sequence 2.
Step 2: 4-Phospho-L-aspartate => L-Aspartate 4-semialdehyde. Reaction R02291 (asd), as in step 2 of reaction sequence 2.
Step 3: L-Aspartate 4-semialdehyde => (2S,4S)-4-Hydroxy-2,3,4,5-tetrahydrodipicolinate. L-Aspartate 4-semialdehyde + Pyruvate <=> (2S,4S)-4-Hydroxy-2,3,4,5-tetrahydrodipicolinate + H2O (R10147, EC 4.3.3.7). Catalysed by 4-hydroxy-tetrahydrodipicolinate synthase: dapA (M9405_02525).
Step 4: (2S,4S)-4-Hydroxy-2,3,4,5-tetrahydrodipicolinate => 2,3,4,5-Tetrahydrodipicolinate. 2,3,4,5-Tetrahydrodipicolinate + NAD+ + H2O <=> (2S,4S)-4-Hydroxy-2,3,4,5-tetrahydrodipicolinate + NADH + H+ (R04198, EC 1.17.1.8). Catalysed by 4-hydroxy-tetrahydrodipicolinate reductase: dapB (M9405_00505). Alternatively: 2,3,4,5-Tetrahydrodipicolinate + NADP+ + H2O <=> (2S,4S)-4-Hydroxy-2,3,4,5-tetrahydrodipicolinate + NADPH + H+ (R04199, EC 1.17.1.8). Catalysed by 4-hydroxy-tetrahydrodipicolinate reductase: dapB.
Step 5: 2,3,4,5-Tetrahydrodipicolinate => N-Succinyl-2-L-amino-6-oxoheptanedioate. Succinyl-CoA + 2,3,4,5-Tetrahydrodipicolinate + H2O <=> CoA + N-Succinyl-2-L-amino-6-oxoheptanedioate (R04365, EC 2.3.1.117). Catalysed by 2,3,4,5-tetrahydropyridine-2,6-dicarboxylate N-succinyltransferase: dapD (M9405_01250).
Step 6: N-Succinyl-2-L-amino-6-oxoheptanedioate => N-Succinyl-LL-2,6-diaminoheptanedioate. Reaction R04475. No gene is listed for this step.
Step 7: N-Succinyl-LL-2,6-diaminoheptanedioate => LL-2,6-Diaminoheptanedioate. N-Succinyl-LL-2,6-diaminoheptanedioate + H2O <=> Succinate + LL-2,6-Diaminoheptanedioate (R02734, EC 3.5.1.18). Catalysed by succinyl-diaminopimelate desuccinylase: dapE (M9405_02515).
Step 8: LL-2,6-Diaminoheptanedioate <=> meso-2,6-Diaminoheptanedioate (R02735, EC 5.1.1.7). Catalysed by diaminopimelate epimerase: dapF (M9405_02830).
Step 9: meso-2,6-Diaminoheptanedioate => L-Lysine. meso-2,6-Diaminoheptanedioate <=> L-Lysine + CO2 (R00451, EC 4.1.1.20). Catalysed by diaminopimelate decarboxylase: lysA (M9405_01220).

## Reaction sequence 8
Step 1: 5-Phospho-alpha-D-ribose 1-diphosphate => 1-(5-Phospho-D-ribosyl)-ATP. 1-(5-Phospho-D-ribosyl)-ATP + Diphosphate <=> ATP + 5-Phospho-alpha-D-ribose 1-diphosphate (R01071, EC 2.4.2.17). Catalysed by ATP phosphoribosyltransferase: hisG (M9405_02235).
Step 2: 1-(5-Phospho-D-ribosyl)-ATP => Phosphoribosyl-AMP. 1-(5-Phospho-D-ribosyl)-ATP + H2O <=> Phosphoribosyl-AMP + Diphosphate (R04035, EC 3.6.1.31). Catalysed by phosphoribosyl-AMP cyclohydrolase / phosphoribosyl-ATP pyrophosphohydrolase: hisIE (M9405_02270).
Step 3: Phosphoribosyl-AMP => 5-(5-Phospho-D-ribosylaminoformimino)-1-(5-phosphoribosyl)-imidazole-4-carboxamide. Phosphoribosyl-AMP + H2O <=> 5-(5-Phospho-D-ribosylaminoformimino)-1-(5-phosphoribosyl)-imidazole-4-carboxamide (R04037, EC 3.5.4.19). Catalysed by phosphoribosyl-AMP cyclohydrolase / phosphoribosyl-ATP pyrophosphohydrolase: hisIE.
Step 4: 5-(5-Phospho-D-ribosylaminoformimino)-1-(5-phosphoribosyl)-imidazole-4-carboxamide <=> N-(5'-Phospho-D-1'-ribulosylformimino)-5-amino-1-(5''-phospho-D-ribosyl)-4-imidazolecarboxamide (R04640, EC 5.3.1.16). Catalysed by phosphoribosylformimino-5-aminoimidazole carboxamide ribotide isomerase: hisA (M9405_02260).
Step 5: N-(5'-Phospho-D-1'-ribulosylformimino)-5-amino-1-(5''-phospho-D-ribosyl)-4-imidazolecarboxamide => D-erythro-1-(Imidazol-4-yl)glycerol 3-phosphate. N-(5'-Phospho-D-1'-ribulosylformimino)-5-amino-1-(5''-phospho-D-ribosyl)-4-imidazolecarboxamide + L-Glutamine <=> D-erythro-1-(Imidazol-4-yl)glycerol 3-phosphate + 1-(5'-Phosphoribosyl)-5-amino-4-imidazolecarboxamide + L-Glutamate (R04558, EC 4.3.2.10). Catalysed by imidazole glycerol-phosphate synthase subunit HisF: hisF (M9405_02265).
Step 6: D-erythro-1-(Imidazol-4-yl)glycerol 3-phosphate => 3-(Imidazol-4-yl)-2-oxopropyl phosphate. D-erythro-1-(Imidazol-4-yl)glycerol 3-phosphate <=> 3-(Imidazol-4-yl)-2-oxopropyl phosphate + H2O (R03457, EC 4.2.1.19). Catalysed by imidazoleglycerol-phosphate dehydratase / histidinol-phosphatase: hisB (M9405_02250).
Step 7: 3-(Imidazol-4-yl)-2-oxopropyl phosphate => L-Histidinol phosphate. L-Histidinol phosphate + 2-Oxoglutarate <=> 3-(Imidazol-4-yl)-2-oxopropyl phosphate + L-Glutamate (R03243, EC 2.6.1.9). Catalysed by histidinol-phosphate aminotransferase: hisC (M9405_02245).
Step 8: L-Histidinol phosphate => L-Histidinol. L-Histidinol phosphate + H2O <=> L-Histidinol + Orthophosphate (R03013, EC 3.1.3.15). Catalysed by imidazoleglycerol-phosphate dehydratase / histidinol-phosphatase: hisB.
Step 9: L-Histidinol => L-Histidinal. L-Histidinol + NAD+ <=> L-Histidinal + NADH + H+ (R03012, EC 1.1.1.23). Catalysed by histidinol dehydrogenase: hisD (M9405_02240).
Step 10: L-Histidinal => L-Histidine. L-Histidinal + H2O + NAD+ <=> L-Histidine + NADH + H+ (R01163, EC 1.1.1.23). Catalysed by histidinol dehydrogenase: hisD.

## Reaction sequence 9 (genes listed for only part of it)
Step 1: D-Fructose 6-phosphate + D-Glyceraldehyde 3-phosphate <=> D-Erythrose 4-phosphate + D-Xylulose 5-phosphate (R01067, EC 2.2.1.1). Catalysed by transketolase: tkt (M9405_02510).
Step 2: D-Erythrose 4-phosphate + D-Fructose 6-phosphate <=> Sedoheptulose 7-phosphate + D-Glyceraldehyde 3-phosphate. Reaction R08575. No gene is listed for this step.
Step 3: Sedoheptulose 7-phosphate + D-Glyceraldehyde 3-phosphate <=> D-Ribose 5-phosphate + D-Xylulose 5-phosphate (R01641, EC 2.2.1.1). Catalysed by transketolase: tkt.
Step 4: D-Xylulose 5-phosphate <=> D-Ribulose 5-phosphate. D-Ribulose 5-phosphate <=> D-Xylulose 5-phosphate (R01529, EC 5.1.3.1). Catalysed by ribulose-phosphate 3-epimerase: rpe (M9405_02785).
Step 5: D-Ribulose 5-phosphate <=> D-Ribose 5-phosphate. D-Ribose 5-phosphate <=> D-Ribulose 5-phosphate (R01056, EC 5.3.1.6). Catalysed by ribose 5-phosphate isomerase A: rpiA (M9405_01180).

## Reaction sequence 10
Step 1: Chorismate <=> Prephenate (R01715, EC 5.4.99.5). Catalysed by chorismate mutase / prephenate dehydratase: M9405_00810; chorismate mutase / prephenate dehydrogenase: tyrA (M9405_00805).
Step 2: Prephenate => Phenylpyruvate. Prephenate <=> Phenylpyruvate + H2O + CO2 (R01373, EC 4.2.1.51). Catalysed by chorismate mutase / prephenate dehydratase: M9405_00810.
Step 3: Phenylpyruvate => L-Phenylalanine. L-Phenylalanine + 2-Oxoglutarate <=> Phenylpyruvate + L-Glutamate (R00694, EC 2.6.1.1, 2.6.1.9). Catalysed by aspartate aminotransferase: M9405_02030; histidinol-phosphate aminotransferase: hisC.

## Reaction sequence 11
Step 1: Chorismate => Prephenate. Reaction R01715 (M9405_00810, tyrA), as in step 1 of reaction sequence 10.
Step 2: Prephenate => 3-(4-Hydroxyphenyl)pyruvate. Prephenate + NAD+ <=> 3-(4-Hydroxyphenyl)pyruvate + CO2 + NADH + H+ (R01728, EC 1.3.1.12). Catalysed by chorismate mutase / prephenate dehydrogenase: tyrA.
Step 3: 3-(4-Hydroxyphenyl)pyruvate => L-Tyrosine. L-Tyrosine + 2-Oxoglutarate <=> 3-(4-Hydroxyphenyl)pyruvate + L-Glutamate (R00734, EC 2.6.1.1, 2.6.1.9). Catalysed by aspartate aminotransferase: M9405_02030; histidinol-phosphate aminotransferase: hisC.

## Reaction sequence 12 (genes listed for only part of it)
Step 1: Pyruvate => (R)-2-Methylmalate. Reaction R07399. No gene is listed for this step.
Step 2: (R)-2-Methylmalate => 2-Methylmaleate. (R)-2-Methylmalate <=> 2-Methylmaleate + H2O (R03896, EC 4.2.1.35). Catalysed by 3-isopropylmalate/(R)-2-methylmalate dehydratase large subunit: leuC (M9405_00555); 3-isopropylmalate/(R)-2-methylmalate dehydratase small subunit: leuD (M9405_00550).
Step 3: 2-Methylmaleate => D-erythro-3-Methylmalate. 2-Methylmaleate + H2O <=> D-erythro-3-Methylmalate (R03898, EC 4.2.1.35). Catalysed by 3-isopropylmalate/(R)-2-methylmalate dehydratase large subunit: leuC; 3-isopropylmalate/(R)-2-methylmalate dehydratase small subunit: leuD.
Step 4: D-erythro-3-Methylmalate => 2-Oxobutanoate. 2-Oxobutanoate + CO2 + NADH + H+ <=> D-erythro-3-Methylmalate + NAD+ (R00994, EC 1.1.1.85). Catalysed by 3-isopropylmalate dehydrogenase: leuB (M9405_00560).

## Reaction sequence 13 (genes listed for only part of it)
Step 1: D-Ribulose 5-phosphate + Formaldehyde <=> D-arabino-Hex-3-ulose 6-phosphate. Reaction R05338. No gene is listed for this step.
Step 2: D-arabino-Hex-3-ulose 6-phosphate <=> D-Fructose 6-phosphate. Reaction R05339. No gene is listed for this step.
Step 3: D-Fructose 6-phosphate <=> D-Fructose 1,6-bisphosphate. ATP + D-Fructose 6-phosphate <=> ADP + D-Fructose 1,6-bisphosphate (R00756, EC 2.7.1.11). Catalysed by 6-phosphofructokinase 1: pfkA (M9405_02945).
Step 4: D-Fructose 1,6-bisphosphate <=> D-Glyceraldehyde 3-phosphate. D-Fructose 1,6-bisphosphate <=> Glycerone phosphate + D-Glyceraldehyde 3-phosphate (R01068, EC 4.1.2.13). Catalysed by fructose-bisphosphate aldolase, class II: fbaA (M9405_01175).

## Further reactions
  L-Threonine => 2-Oxobutanoate. L-Threonine <=> 2-Oxobutanoate + Ammonia (R00996, EC 4.3.1.19). Catalysed by threonine dehydratase: ilvA (M9405_02880).
  L-Methionine => S-Adenosyl-L-methionine. Orthophosphate + Diphosphate + S-Adenosyl-L-methionine <=> ATP + L-Methionine + H2O (R00177, EC 2.5.1.6). Catalysed by S-adenosylmethionine synthetase: metK (M9405_01165).
  Carbamoyl phosphate + L-Ornithine => L-Citrulline. Carbamoyl phosphate + L-Ornithine <=> Orthophosphate + L-Citrulline (R01398, EC 2.1.3.3). Catalysed by ornithine carbamoyltransferase: argF (M9405_00050).
  O-Phospho-L-homoserine => L-Threonine. O-Phospho-L-homoserine + H2O <=> L-Threonine + Orthophosphate (R01466, EC 4.2.3.1). Catalysed by threonine synthase: thrC (M9405_00465).
  3-Phosphonooxypyruvate <=> O-Phospho-L-serine. O-Phospho-L-serine + 2-Oxoglutarate <=> 3-Phosphonooxypyruvate + L-Glutamate (R04173, EC 2.6.1.52). Catalysed by phosphoserine aminotransferase: serC (M9405_01840).
  L-Arogenate => L-Phenylalanine. L-Arogenate <=> L-Phenylalanine + H2O + CO2 (R00691, EC 4.2.1.51). Catalysed by chorismate mutase / prephenate dehydratase: M9405_00810.
  D-Ribose 5-phosphate => 5-Phospho-alpha-D-ribose 1-diphosphate. ATP + D-Ribose 5-phosphate <=> AMP + 5-Phospho-alpha-D-ribose 1-diphosphate (R01049, EC 2.7.6.1). Catalysed by ribose-phosphate pyrophosphokinase: M9405_01655.
  3-Methyl-2-oxobutanoic acid => alpha-Isopropylmalate. alpha-Isopropylmalate + CoA <=> Acetyl-CoA + 3-Methyl-2-oxobutanoic acid + H2O (R01213, EC 2.3.3.13). Catalysed by 2-isopropylmalate synthase: leuA (M9405_00565).
  alpha-Isopropylmalate => (2R,3S)-3-Isopropylmalate. (2R,3S)-3-Isopropylmalate <=> alpha-Isopropylmalate (R10170, EC 4.2.1.33). Catalysed by 3-isopropylmalate/(R)-2-methylmalate dehydratase large subunit: leuC; 3-isopropylmalate/(R)-2-methylmalate dehydratase small subunit: leuD.
  (2R,3S)-3-Isopropylmalate => 4-Methyl-2-oxopentanoate. (2R,3S)-3-Isopropylmalate + NAD+ <=> 4-Methyl-2-oxopentanoate + CO2 + NADH + H+ (R10052, EC 1.1.1.85). Catalysed by 3-isopropylmalate dehydrogenase: leuB.
  L-Aspartate <=> Oxaloacetate. L-Aspartate + 2-Oxoglutarate <=> Oxaloacetate + L-Glutamate (R00355, EC 2.6.1.1). Catalysed by aspartate aminotransferase: M9405_02030.
  L-Glutamate => L-Glutamine. ATP + L-Glutamate + Ammonia <=> ADP + Orthophosphate + L-Glutamine (R00253, EC 6.3.1.2). Catalysed by glutamine synthetase: glnA (M9405_03040).
  Glycine <=> L-Serine. 5,10-Methylenetetrahydrofolate + Glycine + H2O <=> Tetrahydrofolate + L-Serine (R00945, EC 2.1.2.1). Catalysed by glycine hydroxymethyltransferase: M9405_02615.
  L-Serine => Pyruvate. L-Serine <=> Pyruvate + Ammonia (R00220, EC 4.3.1.19). Catalysed by threonine dehydratase: ilvA.
  O-Phospho-L-serine => L-Cysteine. O-Phospho-L-serine + Hydrogen sulfide <=> L-Cysteine + Orthophosphate (R07274, EC 2.5.1.47). Catalysed by cysteine synthase: cysK.
  L-Histidinol => L-Histidine. L-Histidinol + 2 NAD+ + H2O <=> L-Histidine + 2 NADH + 2 H+ (R01158, EC 1.1.1.23). Catalysed by histidinol dehydrogenase: hisD.
  L-Leucine <=> 4-Methyl-2-oxopentanoate. L-Leucine + 2-Oxoglutarate <=> 4-Methyl-2-oxopentanoate + L-Glutamate (R01090, EC 2.6.1.42). Catalysed by branched-chain amino acid aminotransferase: M9405_02890.

Name of this pathway: Biosynthesis of amino acids - Candidatus Blochmannia ocreatus (nom. nud.)
KEGG pathway bocr01230
Class: Pathway map

This map presents a modular architecture of the biosynthesis pathways of twenty amino acids, which may be viewed as consisting of the core part and its extensions. The core part is the KEGG module for conversion of three-carbon compounds from glyceraldehyde-3P to pyruvate, together with the pathways around serine and glycine. This KEGG module is the most conserved one in the KEGG MODULE database and is found in almost all the completely sequenced genomes. The extensions are the pathways containing the reaction modules RM001, RM033, RM032, and RM002 for biosynthesis of branched-chain amino acids (left) and basic amino acids (bottom), and the pathways for biosynthesis of histidine and aromatic amino acids (top right). It is interesting to note that the so-called essential amino acids that cannot be synthesized in human and other organisms generally appear in these extensions. Furthermore, the bottom extension of basic amino acids appears to be most divergent containing multiple pathways for lysine biosynthesis and multiple gene sets for arginine biosynthesis.

## Modules complete in this genome
  Valine/isoleucine biosynthesis, pyruvate => valine / 2-oxobutanoate => isoleucine (M00019)
  Cysteine biosynthesis, serine => cysteine (M00021)
  Shikimate pathway, phosphoenolpyruvate + erythrose-4P => chorismate (M00022)
  Tryptophan biosynthesis, chorismate => tryptophan (M00023)
  Glycolysis, core module involving three-carbon compounds (M00002)
  PRPP biosynthesis, ribose-5P => PRPP (M00005)
  Methionine biosynthesis, aspartate => homoserine => methionine (M00017)
  Threonine biosynthesis, aspartate => homoserine => threonine (M00018)
  Isoleucine biosynthesis, threonine => 2-oxobutanoate => isoleucine (M00570)
  Leucine biosynthesis, 2-oxoisovalerate => 2-oxoisocaproate (M00432)
